Biosynthesis of antibiotics in Yarrowia lipolytica CLIB122 (part 1 of 3)
Subsystem of matlab_r5 (LabFisUFV/lista-GEM), a genome-scale metabolic model of Yarrowia lipolytica CLIB122. It holds 279 reactions and 200 genes.

1. 2-deoxy-D-arabino-heptulosonate 7-phosphate synthetase, EC 2.5.1.54
   D-erythrose 4-phosphate + H2O + phosphoenolpyruvate -> 7-phospho-2-dehydro-3-deoxy-D-arabino-heptonic acid + phosphate  (mitochondrion)
   Genes: YALI0B20020g or YALI0C06952g

2. 2-oxo-4-methyl-3-carboxypentanoate decarboxylation, EC 2.6.1.42
   (2S)-2-isopropyl-3-oxosuccinate + H+ -> 4-methyl-2-oxopentanoate + carbon dioxide  (cytoplasm)
   Genes: YALI0F19910g
   Note: Reaction included due to orthology and bidirectional BLAST with S. cerevisiae gene, added by getModelFromHomology

3. 4-methyl-2-oxopentanoate decarboxylase, EC 4.1.1.-
   4-methyl-2-oxopentanoate + H+ -> 3-methylbutanal + carbon dioxide  (cytoplasm)
   Genes: YALI0D10131g
   Note: Reaction included due to bidirectional BLAST with S. cerevisiae gene, added by getModelFromHomology

4. aldehyde dehydrogenase (isoamyl alcohol, NAD), EC 1.1.1.-, 1.1.1.1, 1.1.1.284
   3-methylbutanal + H+ + NADH -> isoamylol + NAD  (cytoplasm)
   Genes: YALI0A15147g or YALI0A16379g or YALI0D25630g or YALI0E07766g or YALI0E17787g or YALI0F09603g
   Note: Reaction included due to orthology with S. cerevisiae gene, added by getModelFromHomology

5. leucine transaminase, EC 2.6.1.42
   2-oxoglutarate + L-leucine <-> 4-methyl-2-oxopentanoate + L-glutamate  (cytoplasm)
   Genes: YALI0F19910g
   Note: Reaction included due to orthology and bidirectional BLAST with S. cerevisiae gene, added by getModelFromHomology

6. 2-aminoadipate transaminase, EC 2.6.1.39, 2.6.1.57, 2.6.1.7
   2-oxoadipic acid + L-glutamate <-> 2-oxoglutarate + L-2-aminoadipate  (cytoplasm)
   Genes: YALI0E08360g or YALI0E20977g or YALI0E28787g
   Note: Reaction included due to orthology and bidirectional BLAST with S. cerevisiae gene, added by getModelFromHomology

7. aspartate transaminase, EC 2.6.1.1
   2-oxoglutarate + L-aspartate <-> L-glutamate + oxaloacetate  (cytoplasm)
   Genes: YALI0B02178g or YALI0F29337g
   Note: Reaction included due to bidirectional BLAST with S. cerevisiae gene, added by getModelFromHomology

8. glutamate 5-kinase, EC 2.7.2.11
   ATP + L-glutamate -> ADP + L-gamma-glutamyl phosphate  (cytoplasm)
   Genes: YALI0A19206g
   Note: Reaction included due to orthology and bidirectional BLAST with S. cerevisiae gene, added by getModelFromHomology

9. glutamate-5-semialdehyde dehydrogenase, EC 1.2.1.41
   H+ + L-gamma-glutamyl phosphate + NADPH -> L-glutamic 5-semialdehyde + NADP(+) + phosphate  (cytoplasm)
   Genes: YALI0E30481g
   Note: Reaction included due to orthology and bidirectional BLAST with S. cerevisiae gene, added by getModelFromHomology

10. aldehyde dehydrogenase (acetaldehyde, NADP), EC 1.2.1.4
   acetaldehyde + H2O + NADP(+) -> acetate + 2 H+ + NADPH  (cytoplasm)
   Genes: YALI0C03025g or YALI0D07942g or YALI0E00264g or YALI0F04444g
   Note: Reaction included due to orthology with S. cerevisiae gene, added by getModelFromHomology

11. acetyl-CoA synthetase, EC 6.2.1.1
   acetate + ATP + coenzyme A -> acetyl-CoA + AMP + diphosphate  (cytoplasm)
   Genes: YALI0F05962g
   Note: Reaction included due to bidirectional BLAST with S. cerevisiae gene, added by getModelFromHomology

12. acetyl-CoA C-acetyltransferase, EC 2.3.1.9
   2 acetyl-CoA -> acetoacetyl-CoA + coenzyme A  (cytoplasm)
   Genes: YALI0B08536g or YALI0E11099g

13. hydroxymethylglutaryl CoA synthase, EC 2.3.3.10
   acetoacetyl-CoA + acetyl-CoA + H2O -> 3-hydroxy-3-methylglutaryl-CoA + coenzyme A + H+  (cytoplasm)
   Genes: YALI0F30481g
   Note: Reaction included due to orthology and bidirectional BLAST with S. cerevisiae gene, added by getModelFromHomology

14. hydroxymethylglutaryl CoA reductase, EC 1.1.1.34
   3-hydroxy-3-methylglutaryl-CoA + 2 H+ + 2 NADPH -> (R)-mevalonate + coenzyme A + 2 NADP(+)  (cytoplasm)
   Genes: YALI0E04807g
   Note: Reaction included due to orthology and bidirectional BLAST with S. cerevisiae gene, added by getModelFromHomology

15. mevalonate kinase (atp), EC 2.7.1.36
   (R)-mevalonate + ATP -> (R)-5-phosphomevalonic acid + ADP + H+  (cytoplasm)
   Genes: YALI0B16038g
   Note: Reaction included due to orthology with S. cerevisiae gene, added by getModelFromHomology

16. phosphomevalonate kinase, EC 2.7.4.2
   (R)-5-phosphomevalonic acid + ATP -> (R)-5-diphosphomevalonic acid + ADP  (cytoplasm)
   Genes: YALI0E06193g
   Note: Reaction included due to orthology and bidirectional BLAST with S. cerevisiae gene, added by getModelFromHomology

17. mevalonate pyrophoshate decarboxylase, EC 4.1.1.33
   (R)-5-diphosphomevalonic acid + ATP -> ADP + carbon dioxide + isopentenyl diphosphate + phosphate  (cytoplasm)
   Genes: YALI0F05632g
   Note: Reaction included due to orthology and bidirectional BLAST with S. cerevisiae gene, added by getModelFromHomology

18. dimethylallyltranstransferase, EC 2.5.1.1, 2.5.1.10
   isopentenyl diphosphate + prenyl diphosphate -> diphosphate + geranyl diphosphate  (cytoplasm)
   Genes: YALI0E05753g
   Note: Reaction included due to orthology and bidirectional BLAST with S. cerevisiae gene, added by getModelFromHomology

19. geranyltranstransferase, EC 2.5.1.1, 2.5.1.10
   geranyl diphosphate + isopentenyl diphosphate -> farnesyl diphosphate + diphosphate  (cytoplasm)
   Genes: YALI0E05753g
   Note: Reaction included due to orthology and bidirectional BLAST with S. cerevisiae gene, added by getModelFromHomology

20. farnesyltranstransferase, EC 2.5.1.-, 2.5.1.1, 2.5.1.10, 2.5.1.29
   farnesyl diphosphate + isopentenyl diphosphate -> geranylgeranyl diphosphate + diphosphate  (cytoplasm)
   Genes: YALI0D17050g
   Note: Reaction included due to orthology and bidirectional BLAST with S. cerevisiae gene, added by getModelFromHomology

21. squalene synthase, EC 2.5.1.21
   2 farnesyl diphosphate + H+ + NADPH -> 2 diphosphate + NADP(+) + squalene  (cytoplasm)
   Genes: YALI0A10076g
   Note: Reaction included due to orthology and bidirectional BLAST with S. cerevisiae gene, added by getModelFromHomology

22. aldehyde dehydrogenase (indole-3-acetaldehyde, NADP), EC 1.2.1.4
   H2O + indol-3-ylacetaldehyde + NADP(+) -> 2 H+ + indole-3-acetate + NADPH  (cytoplasm)
   Genes: YALI0C03025g or YALI0D07942g or YALI0E00264g or YALI0F04444g
   Note: Reaction included due to orthology with S. cerevisiae gene, added by getModelFromHomology

23. C-3 sterol dehydrogenase, EC 1.1.1.170
   NADP(+) + zymosterol intermediate 1c -> carbon dioxide + H+ + NADPH + zymosterol intermediate 2  (cytoplasm)
   Genes: YALI0C22165g
   Note: Reaction included due to orthology and bidirectional BLAST with S. cerevisiae gene, added by getModelFromHomology

24. C-3 sterol keto reductase (zymosterol), EC 1.1.1.270
   H+ + NADPH + zymosterol intermediate 2 -> NADP(+) + zymosterol  (cytoplasm)
   Genes: YALI0B17644g
   Note: Reaction included due to orthology and bidirectional BLAST with S. cerevisiae gene, added by getModelFromHomology

25. glucose 6-phosphate dehydrogenase, EC 1.1.1.49
   D-glucose 6-phosphate + NADP(+) -> 6-O-phosphono-D-glucono-1,5-lactone + H+ + NADPH  (cytoplasm)
   Genes: YALI0E22649g
   Note: Reaction included due to orthology and bidirectional BLAST with S. cerevisiae gene, added by getModelFromHomology

26. 6-phosphogluconolactonase, EC 3.1.1.31
   6-O-phosphono-D-glucono-1,5-lactone + H2O -> 6-phospho-D-gluconate + H+  (cytoplasm)
   Genes: YALI0C19085g or YALI0E11671g

27. phosphogluconate dehydrogenase, EC 1.1.1.44
   6-phospho-D-gluconate + NADP(+) -> carbon dioxide + D-ribulose 5-phosphate + NADPH  (cytoplasm)
   Genes: YALI0B15598g
   Note: Reaction included due to orthology and bidirectional BLAST with S. cerevisiae gene, added by getModelFromHomology

28. ribose-5-phosphate isomerase, EC 5.3.1.6
   D-ribulose 5-phosphate <-> ribose-5-phosphate  (cytoplasm)
   Genes: YALI0B06941g
   Note: Reaction included due to bidirectional BLAST with S. cerevisiae gene, added by getModelFromHomology

29. phosphopentomutase, EC 5.4.2.2, 5.4.2.7
   alpha-D-ribose 1-phosphate <-> ribose-5-phosphate  (cytoplasm)
   Genes: YALI0E02090g or YALI0E02244g
   Note: Reaction included due to orthology and bidirectional BLAST with S. cerevisiae gene, added by getModelFromHomology

30. phosphoribosylpyrophosphate synthetase, EC 2.7.6.1
   ATP + ribose-5-phosphate -> AMP + H+ + PRPP  (cytoplasm)
   Genes: (YALI0E32351g and YALI0B00836g) or (YALI0F25047g and YALI0B13552g)
   Note: Reaction included due to orthology and bidirectional BLAST with S. cerevisiae gene, added by getModelFromHomology, manual curated grRules

31. anthranilate phosphoribosyltransferase, EC 2.4.2.18
   anthranilate + PRPP -> diphosphate + N-(5-phospho-beta-D-ribosyl)anthranilate  (cytoplasm)
   Genes: YALI0D27170g
   Note: Reaction included due to orthology and bidirectional BLAST with S. cerevisiae gene, added by getModelFromHomology

32. phosphoribosylanthranilate isomerase, EC 5.3.1.24
   N-(5-phospho-beta-D-ribosyl)anthranilate -> 1-(2-carboxyphenylamino)-1-deoxy-D-ribulose 5-phosphate  (cytoplasm)
   Genes: YALI0B07667g
   Note: Reaction included due to bidirectional BLAST with S. cerevisiae gene, added by getModelFromHomology

33. indole-3-glycerol-phosphate synthase, EC 4.1.1.48, 4.1.3.27
   1-(2-carboxyphenylamino)-1-deoxy-D-ribulose 5-phosphate + H+ -> 1-C-(indol-3-yl)glycerol 3-phosphate + carbon dioxide + H2O  (cytoplasm)
   Genes: YALI0D11110g
   Note: Reaction included due to orthology and bidirectional BLAST with S. cerevisiae gene, added by getModelFromHomology

34. tryptophan synthase (indoleglycerol phosphate), EC 4.2.1.20
   1-C-(indol-3-yl)glycerol 3-phosphate + L-serine -> glyceraldehyde 3-phosphate + H2O + L-tryptophan  (cytoplasm)
   Genes: YALI0F24893g
   Note: Reaction included due to orthology and bidirectional BLAST with S. cerevisiae gene, added by getModelFromHomology

35. fructose-bisphosphate aldolase, EC 4.1.2.13
   D-fructose 1,6-bisphosphate <-> dihydroxyacetone phosphate + glyceraldehyde 3-phosphate  (cytoplasm)
   Genes: YALI0E26004g
   Note: Reaction included due to orthology and bidirectional BLAST with S. cerevisiae gene, added by getModelFromHomology

36. D-fructose 1-phosphate D-glyceraldehyde-3-phosphate-lyase, EC 4.1.2.13
   D-fructose 1-phosphate <-> D-glyceraldehyde + dihydroxyacetone phosphate  (cytoplasm)
   Genes: YALI0E26004g
   Note: Reaction included due to orthology and bidirectional BLAST with S. cerevisiae gene, added by getModelFromHomology

37. sedoheptulose 1,7-bisphosphate D-glyceraldehyde-3-phosphate-lyase, EC 4.1.2.13
   sedoheptulose 1,7-bisphosphate <-> D-erythrose 4-phosphate + dihydroxyacetone phosphate  (cytoplasm)
   Genes: YALI0E26004g
   Note: Reaction included due to orthology and bidirectional BLAST with S. cerevisiae gene, added by getModelFromHomology

38. 3-deoxy-D-arabino-heptulosonate 7-phosphate synthetase, EC 2.5.1.54
   D-erythrose 4-phosphate + H2O + phosphoenolpyruvate -> 7-phospho-2-dehydro-3-deoxy-D-arabino-heptonic acid + phosphate  (cytoplasm)
   Genes: YALI0B20020g or YALI0C06952g
   Note: Reaction included due to orthology and bidirectional BLAST with S. cerevisiae gene, added by getModelFromHomology

39. 3-dehydroquinate synthase, EC 1.1.1.25, 2.5.1.19, 2.7.1.71, 4.2.1.10, 4.2.3.4
   7-phospho-2-dehydro-3-deoxy-D-arabino-heptonic acid -> 3-dehydroquinate + phosphate  (cytoplasm)
   Genes: YALI0F12639g
   Note: Reaction included due to orthology and bidirectional BLAST with S. cerevisiae gene, added by getModelFromHomology

40. 3-dehydroquinate dehydratase, EC 1.1.1.25, 2.5.1.19, 2.7.1.71, 4.2.1.10, 4.2.3.4
   3-dehydroquinate -> 3-dehydroshikimate + H2O  (cytoplasm)
   Genes: YALI0F12639g
   Note: Reaction included due to orthology and bidirectional BLAST with S. cerevisiae gene, added by getModelFromHomology

41. shikimate dehydrogenase, EC 1.1.1.25, 2.5.1.19, 2.7.1.71, 4.2.1.10, 4.2.3.4
   3-dehydroshikimate + H+ + NADPH -> NADP(+) + shikimate  (cytoplasm)
   Genes: YALI0F12639g
   Note: Reaction included due to orthology and bidirectional BLAST with S. cerevisiae gene, added by getModelFromHomology

42. isocitrate dehydrogenase (NADP), EC 1.1.1.42
   isocitrate + NADP(+) -> 2-oxoglutarate + carbon dioxide + NADPH  (cytoplasm)
   Genes: YALI0F04095g
   Note: Reaction included due to orthology and bidirectional BLAST with S. cerevisiae gene, added by getModelFromHomology

43. glutamate synthase (NADH2), EC 1.4.1.14
   2-oxoglutarate + H+ + L-glutamine + NADH -> 2 L-glutamate + NAD  (cytoplasm)
   Genes: YALI0B19998g
   Note: Reaction included due to orthology and bidirectional BLAST with S. cerevisiae gene, added by getModelFromHomology

44. histidinol-phosphate transaminase, EC 2.6.1.9
   3-(imidazol-4-yl)-2-oxopropyl dihydrogen phosphate + L-glutamate -> 2-oxoglutarate + L-histidinol phosphate  (cytoplasm)
   Genes: YALI0E01254g
   Note: Reaction included due to orthology and bidirectional BLAST with S. cerevisiae gene, added by getModelFromHomology

45. isoleucine transaminase, EC 2.6.1.42
   2-oxoglutarate + L-isoleucine <-> (S)-3-methyl-2-oxopentanoate + L-glutamate  (cytoplasm)
   Genes: YALI0F19910g
   Note: Reaction included due to orthology and bidirectional BLAST with S. cerevisiae gene, added by getModelFromHomology

46. 3-methyl-2-oxopentanoate decarboxylase, EC 4.1.1.-, 4.1.1.1, 4.1.1.43, 4.1.1.74
   (S)-3-methyl-2-oxopentanoate + H+ -> 2-methylbutanal + carbon dioxide  (cytoplasm)
   Genes: YALI0D06930g or YALI0D10131g

47. aldehyde dehydrogenase (2-methylbutanol, NAD), EC 1.1.1.-, 1.1.1.1, 1.1.1.284
   2-methylbutanal + H+ + NADH -> 2-methylbutanol + NAD  (cytoplasm)
   Genes: YALI0A15147g or YALI0A16379g or YALI0D25630g or YALI0E07766g or YALI0E17787g or YALI0F09603g
   Note: Reaction included due to orthology with S. cerevisiae gene, added by getModelFromHomology

48. aldehyde dehydrogenase (2-methylbutanol, NADP), EC 1.1.1.-, 1.1.1.2
   2-methylbutanal + H+ + NADPH -> 2-methylbutanol + NADP(+)  (cytoplasm)
   Genes: YALI0A15906g or YALI0B07117g or YALI0B21780g or YALI0C09119g or YALI0C13508g or YALI0D04092g or YALI0E18348g or YALI0F06974g or YALI0F18590g
   Note: Reaction included due to bidirectional BLAST with S. cerevisiae gene, added by getModelFromHomology

49. prephenate dehydrogenase (NADP), EC 1.3.1.13
   NADP(+) + prephenate -> 3-(4-hydroxyphenyl)pyruvate + carbon dioxide + NADPH  (cytoplasm)
   Genes: YALI0F17644g
   Note: Reaction included due to orthology and bidirectional BLAST with S. cerevisiae gene, added by getModelFromHomology

50. tyrosine transaminase, EC 2.6.1.39, 2.6.1.57
   3-(4-hydroxyphenyl)pyruvate + L-glutamate <-> 2-oxoglutarate + L-tyrosine  (cytoplasm)
   Genes: YALI0E20977g
   Note: Reaction included due to orthology and bidirectional BLAST with S. cerevisiae gene, added by getModelFromHomology

51. L-erythro-4-hydroxyglutamate:2-oxoglutarate aminotransferase, EC 2.6.1.1
   2-oxoglutarate + erythro-4-hydroxy-L-glutamic acid -> L-glutamate + 4-hydroxy-2-oxoglutarate  (cytoplasm)
   Genes: YALI0B02178g or YALI0F29337g
   Note: Reaction included due to bidirectional BLAST with S. cerevisiae gene, added by getModelFromHomology

52. phenylalanine transaminase, EC 2.6.1.39, 2.6.1.57
   2-oxoglutarate + L-phenylalanine <-> keto-phenylpyruvate + L-glutamate  (cytoplasm)
   Genes: YALI0E20977g
   Note: Reaction included due to orthology and bidirectional BLAST with S. cerevisiae gene, added by getModelFromHomology

53. phenylalanine transaminase, EC 2.6.1.57, 2.6.1.7
   L-phenylalanine + pyruvate <-> keto-phenylpyruvate + L-alanine  (cytoplasm)
   Genes: YALI0C05258g
   Note: Reaction included due to orthology with S. cerevisiae gene, added by getModelFromHomology

54. tryptophan transaminase, EC 2.6.1.57, 2.6.1.7
   keto-phenylpyruvate + L-tryptophan -> indole-3-pyruvate + L-phenylalanine  (cytoplasm)
   Genes: YALI0C05258g
   Note: Reaction included due to orthology with S. cerevisiae gene, added by getModelFromHomology

55. indole-3-pyruvate decarboxylase, EC 4.1.1.-, 4.1.1.1, 4.1.1.43, 4.1.1.74
   H+ + indole-3-pyruvate -> carbon dioxide + indol-3-ylacetaldehyde  (cytoplasm)
   Genes: YALI0D06930g or YALI0D10131g

56. aldehyde dehydrogenase (tryptophol, NAD), EC 1.1.1.-, 1.1.1.1, 1.1.1.284
   H+ + indol-3-ylacetaldehyde + NADH -> NAD + tryptophol  (cytoplasm)
   Genes: YALI0A15147g or YALI0A16379g or YALI0D25630g or YALI0E07766g or YALI0E17787g or YALI0F09603g
   Note: Reaction included due to orthology with S. cerevisiae gene, added by getModelFromHomology

57. alanine glyoxylate aminotransferase, EC 2.6.1.44
   glyoxylate + L-alanine -> L-glycine + pyruvate  (cytoplasm)
   Genes: YALI0E16643g
   Note: Reaction included due to bidirectional BLAST with S. cerevisiae gene, added by getModelFromHomology

58. glycine hydroxymethyltransferase, EC 2.1.2.1
   L-serine + THF <-> 5,10-methylenetetrahydrofolate + H2O + L-glycine  (cytoplasm)
   Genes: YALI0D22484g or YALI0E16346g

59. phosphoribosylglycinamidine synthetase, EC 6.3.3.1, 6.3.4.13
   5-phosphoribosylamine + ATP + L-glycine -> 5-phospho-ribosyl-glycineamide + ADP + H+ + phosphate  (cytoplasm)
   Genes: YALI0F21010g
   Note: Reaction included due to orthology and bidirectional BLAST with S. cerevisiae gene, added by getModelFromHomology

60. glycinamide ribotide transformylase, EC 2.1.2.2
   10-formyl-THF + 5-phospho-ribosyl-glycineamide -> 5'-phosphoribosyl-N-formylglycineamide + H+ + THF  (cytoplasm)
   Genes: YALI0D03069g
   Note: Reaction included due to orthology and bidirectional BLAST with S. cerevisiae gene, added by getModelFromHomology

61. 5'-phosphoribosylformyl glycinamidine synthetase, EC 6.3.5.3
   5'-phosphoribosyl-N-formylglycineamide + ATP + H2O + L-glutamine -> 5'-phosphoribosyl-N-formylglycineamidine + ADP + H+ + L-glutamate + phosphate  (cytoplasm)
   Genes: YALI0F30019g
   Note: Reaction included due to orthology and bidirectional BLAST with S. cerevisiae gene, added by getModelFromHomology

62. phopshoribosylaminoimidazole synthetase, EC 6.3.3.1, 6.3.4.13
   5'-phosphoribosyl-N-formylglycineamidine + ATP -> 5'-phosphoribosyl-5-aminoimidazole + ADP + 2 H+ + phosphate  (cytoplasm)
   Genes: YALI0F21010g
   Note: Reaction included due to orthology and bidirectional BLAST with S. cerevisiae gene, added by getModelFromHomology

63. phosphoserine transaminase, EC 2.6.1.52
   3-phospho-hydroxypyruvate + L-glutamate -> 2-oxoglutarate + 3-phospho-serine  (cytoplasm)
   Genes: YALI0F06468g
   Note: Reaction included due to orthology and bidirectional BLAST with S. cerevisiae gene, added by getModelFromHomology

64. ornithine transaminase, EC 2.6.1.13
   2-oxoglutarate + ornithine -> L-glutamate + L-glutamic 5-semialdehyde  (cytoplasm)
   Genes: YALI0C04433g
   Note: Reaction included due to orthology and bidirectional BLAST with S. cerevisiae gene, added by getModelFromHomology

65. saccharopine dehydrogenase (NADP, L-glutamate forming), EC 1.5.1.10
   H+ + L-allysine + L-glutamate + NADPH -> H2O + L-saccharopine + NADP(+)  (cytoplasm)
   Genes: YALI0D22891g
   Note: Reaction included due to orthology and bidirectional BLAST with S. cerevisiae gene, added by getModelFromHomology

66. saccharopine dehydrogenase (NAD, L-lysine forming), EC 1.5.1.7
   H2O + L-saccharopine + NAD -> 2-oxoglutarate + H+ + L-lysine + NADH  (cytoplasm)
   Genes: YALI0B15444g
   Note: Reaction included due to orthology and bidirectional BLAST with S. cerevisiae gene, added by getModelFromHomology

67. tryptophan transaminase, EC 2.6.1.39, 2.6.1.57
   2-oxoglutarate + L-tryptophan -> indole-3-pyruvate + L-glutamate  (cytoplasm)
   Genes: YALI0E20977g
   Note: Reaction included due to orthology and bidirectional BLAST with S. cerevisiae gene, added by getModelFromHomology

68. valine transaminase, EC 2.6.1.42
   2-oxoglutarate + L-valine <-> 3-methyl-2-oxobutanoate + L-glutamate  (cytoplasm)
   Genes: YALI0F19910g
   Note: Reaction included due to orthology and bidirectional BLAST with S. cerevisiae gene, added by getModelFromHomology

69. 3-methyl-2-oxobutanoate decarboxylase, EC 4.1.1.-, 4.1.1.1, 4.1.1.43, 4.1.1.74
   3-methyl-2-oxobutanoate + H+ -> carbon dioxide + isobutyraldehyde  (cytoplasm)
   Genes: YALI0D06930g or YALI0D10131g

70. aldehyde dehydrogenase (isobutyl alcohol, NAD), EC 1.1.1.-, 1.1.1.1, 1.1.1.284
   H+ + isobutyraldehyde + NADH -> isobutanol + NAD  (cytoplasm)
   Genes: YALI0A15147g or YALI0A16379g or YALI0D25630g or YALI0E07766g or YALI0E17787g or YALI0F09603g
   Note: Reaction included due to orthology with S. cerevisiae gene, added by getModelFromHomology

71. phosphoserine phosphatase (L-serine), EC 3.1.3.3
   3-phospho-serine + H2O -> L-serine + phosphate  (cytoplasm)
   Genes: YALI0B20438g
   Note: Reaction included due to orthology and bidirectional BLAST with S. cerevisiae gene, added by getModelFromHomology

72. cystathionine beta-synthase, EC 4.2.1.22
   L-homocysteine + L-serine -> H2O + L-cystathionine  (cytoplasm)
   Genes: YALI0E09108g
   Note: Reaction included due to orthology and bidirectional BLAST with S. cerevisiae gene, added by getModelFromHomology

73. cystathionine g-lyase, EC 4.4.1.1
   H2O + L-cystathionine -> 2-oxobutanoate + ammonium + L-cysteine  (cytoplasm)
   Genes: YALI0D00605g or YALI0F05874g

74. cystathionine gamma-synthase, EC 2.5.1.48
   L-cysteine + O-acetyl-L-homoserine -> acetate + H+ + L-cystathionine  (cytoplasm)
   Genes: YALI0D17402g
   Note: Reaction included due to orthology and bidirectional BLAST with S. cerevisiae gene, added by getModelFromHomology

75. O-succinylhomoserine lyase (L-cysteine), EC 4.4.1.1
   L-cysteine + O-succinyl-L-homoserine <-> H+ + L-cystathionine + succinate  (cytoplasm)
   Genes: YALI0D00605g or YALI0F05874g

76. L-serine deaminase, EC 4.3.1.17, 4.3.1.19
   L-serine -> ammonium + pyruvate  (cytoplasm)
   Genes: YALI0E10307g
   Note: Reaction included due to bidirectional BLAST with S. cerevisiae gene, added by getModelFromHomology

77. pyruvate decarboxylase, EC 4.1.1.-, 4.1.1.1, 4.1.1.43, 4.1.1.74
   H+ + pyruvate -> acetaldehyde + carbon dioxide  (cytoplasm)
   Genes: YALI0D06930g or YALI0D10131g

78. acetaldehyde condensation, EC 4.1.1.-, 4.1.1.1, 4.1.1.43, 4.1.1.74
   2 acetaldehyde -> (R)-acetoin  (cytoplasm)
   Genes: YALI0D06930g or YALI0D10131g

79. pyruvate decarboxylase (acetoin-forming), EC 4.1.1.-, 4.1.1.1, 4.1.1.43, 4.1.1.74
   acetaldehyde + H+ + pyruvate -> (R)-acetoin + carbon dioxide  (cytoplasm)
   Genes: YALI0D06930g or YALI0D10131g

80. alcohol dehydrogenase, (acetaldehyde to ethanol), EC 1.1.1.1
   acetaldehyde + H+ + NADH -> ethanol + NAD  (cytoplasm)
   Genes: YALI0A15147g or YALI0A16379g or YALI0D25630g or YALI0E07766g or YALI0E17787g

81. alcohol dehydrogenase (ethanol to acetaldehyde), EC 1.1.1.1
   ethanol + NAD -> acetaldehyde + H+ + NADH  (cytoplasm)
   Genes: YALI0A15147g or YALI0A16379g or YALI0D25630g or YALI0E07766g or YALI0E17787g
   Note: Reaction included due to orthology with S. cerevisiae gene, added by getModelFromHomology

82. tyrosine transaminase, EC 2.6.1.57, 2.6.1.7
   3-(4-hydroxyphenyl)pyruvate + L-alanine <-> L-tyrosine + pyruvate  (cytoplasm)
   Genes: YALI0C05258g
   Note: Reaction included due to orthology with S. cerevisiae gene, added by getModelFromHomology

83. phosphoribosylaminoimidazolecarboxamide formyltransferase, EC 2.1.2.3, 3.5.4.10
   10-formyl-THF + AICAR <-> phosphoribosyl-formamido-carboxamide + THF  (cytoplasm)
   Genes: YALI0D24409g
   Note: Reaction included due to orthology and bidirectional BLAST with S. cerevisiae gene, added by getModelFromHomology

84. inosine monophosphate cyclohydrolase, EC 2.1.2.3, 3.5.4.10
   phosphoribosyl-formamido-carboxamide <-> H2O + IMP  (cytoplasm)
   Genes: YALI0D24409g
   Note: Reaction included due to orthology and bidirectional BLAST with S. cerevisiae gene, added by getModelFromHomology

85. shikimate kinase, EC 1.1.1.25, 2.5.1.19, 2.7.1.71, 4.2.1.10, 4.2.3.4
   ATP + shikimate -> 3-phosphoshikimic acid + ADP + H+  (cytoplasm)
   Genes: YALI0F12639g
   Note: Reaction included due to orthology and bidirectional BLAST with S. cerevisiae gene, added by getModelFromHomology

86. 3-phosphoshikimate 1-carboxyvinyltransferase, EC 1.1.1.25, 2.5.1.19, 2.7.1.71, 4.2.1.10, 4.2.3.4
   3-phosphoshikimic acid + phosphoenolpyruvate -> 5-O-(1-carboxyvinyl)-3-phosphoshikimic acid + phosphate  (cytoplasm)
   Genes: YALI0F12639g
   Note: Reaction included due to orthology and bidirectional BLAST with S. cerevisiae gene, added by getModelFromHomology

87. chorismate synthase, EC 4.2.3.5
   5-O-(1-carboxyvinyl)-3-phosphoshikimic acid -> chorismate + phosphate  (cytoplasm)
   Genes: YALI0D17930g
   Note: Reaction included due to orthology and bidirectional BLAST with S. cerevisiae gene, added by getModelFromHomology

88. anthranilate synthase, EC 4.1.3.27
   chorismate + L-glutamine -> anthranilate + H+ + L-glutamate + pyruvate  (cytoplasm)
   Genes: YALI0E14751g and YALI0D11110g
   Note: Reaction included due to orthology and bidirectional BLAST with S. cerevisiae gene, added by getModelFromHomology

89. chorismate mutase, EC 5.4.99.5
   chorismate -> prephenate  (cytoplasm)
   Genes: YALI0E17479g
   Note: Reaction included due to orthology and bidirectional BLAST with S. cerevisiae gene, added by getModelFromHomology

90. prephenate dehydratase, EC 4.2.1.51
   H+ + prephenate -> carbon dioxide + H2O + keto-phenylpyruvate  (cytoplasm)
   Genes: YALI0B17336g
   Note: Reaction included due to orthology with S. cerevisiae gene, added by getModelFromHomology

91. transaldolase, EC 2.2.1.2
   glyceraldehyde 3-phosphate + sedoheptulose 7-phosphate <-> D-erythrose 4-phosphate + D-fructose 6-phosphate  (cytoplasm)
   Genes: YALI0F15587g
   Note: Reaction included due to orthology and bidirectional BLAST with S. cerevisiae gene, added by getModelFromHomology

92. transketolase 2, EC 2.2.1.1
   D-erythrose 4-phosphate + D-xylulose 5-phosphate <-> D-fructose 6-phosphate + glyceraldehyde 3-phosphate  (cytoplasm)
   Genes: YALI0E06479g
   Note: Reaction included due to orthology and bidirectional BLAST with S. cerevisiae gene, added by getModelFromHomology

93. glucose-6-phosphate isomerase, EC 5.3.1.9
   D-glucose 6-phosphate <-> D-fructose 6-phosphate  (cytoplasm)
   Genes: YALI0F07711g
   Note: Reaction included due to orthology and bidirectional BLAST with S. cerevisiae gene, added by getModelFromHomology